Cysteine and methionine metabolism in an organism or community that the file does not name
Subsystem of Tepidimicrobiaceae_MAG_01__testmultiplegenomes_RAST_fbamodel_SEED_model (TheMEMOLab/SalmonMicrobialGenomeAtlas_SMGA), a genome-scale metabolic model of an organism or community that the file does not name. It holds 9 reactions and 13 genes.
The model file names no subsystems; reactions are grouped by the subsystem or pathway that their identifiers have in BiGG, VMH, KEGG or MetaCyc, so a group may be only a fragment of its pathway.

1. acetyl CoA L serine O acetyltransferase, EC 2.3.1.30
   Acetyl-CoA + L-Serine -> CoA + O-Acetyl-L-serine  (cytosol_0)
   Genes: Tepidimicrobiaceae_MAG_01__testmultiplegenomes.RAST.CDS.1349

2. O3 acetyl L serine hydrogen sulfide 2 amino 2 carboxyethyltransferase, EC 2.5.1.47, 2.5.1.65
   H2S + O-Acetyl-L-serine -> Acetate + L-Cysteine  (cytosol_0)
   Genes: Tepidimicrobiaceae_MAG_01__testmultiplegenomes.RAST.CDS.1350

3. L-Cysteine:2-oxoglutarate aminotransferase, EC 2.6.1.1, 2.6.1.3
   2-Oxoglutarate + L-Cysteine <-> L-Glutamate + Mercaptopyruvate  (cytosol_0)
   Genes: Tepidimicrobiaceae_MAG_01__testmultiplegenomes.RAST.CDS.1900 or Tepidimicrobiaceae_MAG_01__testmultiplegenomes.RAST.CDS.1410

4. S-Adenosyl-L-homocysteine hydrolase, EC 3.3.1.1
   S-Adenosyl-homocysteine + H2O -> Homocysteine + Adenosine  (cytosol_0)
   Genes: unknown gene

5. 5-Methyltetrahydrofolate:L-homocysteine S-methyltransferase, EC 2.1.1.13
   Homocysteine + 5-Methyltetrahydrofolate <-> L-Methionine + Tetrahydrofolate  (cytosol_0)
   Genes: Tepidimicrobiaceae_MAG_01__testmultiplegenomes.RAST.CDS.700 or Tepidimicrobiaceae_MAG_01__testmultiplegenomes.RAST.CDS.699

6. ATP L methionine S adenosyltransferase, EC 2.5.1.6
   H2O + ATP + L-Methionine -> Phosphate + PPi + S-Adenosyl-L-methionine + H+  (cytosol_0)
   Genes: Tepidimicrobiaceae_MAG_01__testmultiplegenomes.RAST.CDS.1507

7. S adenosyl L methionine carboxy lyase 5 deoxy 5 adenosyl3 aminopropylmethylsulfonium forming, EC 4.1.1.50
   S-Adenosyl-L-methionine + H+ -> CO2 + S-Adenosylmethioninamine  (cytosol_0)
   Genes: Tepidimicrobiaceae_MAG_01__testmultiplegenomes.RAST.CDS.37 or Tepidimicrobiaceae_MAG_01__testmultiplegenomes.RAST.CDS.282

8. S-Adenosylmethioninamine:putrescine 3-aminopropyltransferase, EC 2.5.1.16
   Putrescine + S-Adenosylmethioninamine -> H+ + 5-Methylthioadenosine + Spermidine  (cytosol_0)
   Genes: Tepidimicrobiaceae_MAG_01__testmultiplegenomes.RAST.CDS.281 or Tepidimicrobiaceae_MAG_01__testmultiplegenomes.RAST.CDS.821

9. L-methionine:oxidized-thioredoxin S-oxidoreductase, EC 1.8.4.13, 1.8.4.14
   H2O + L-Methionine + trdox <-> L-Methionine S-oxide + trdrd  (cytosol_0)
   Genes: Tepidimicrobiaceae_MAG_01__testmultiplegenomes.RAST.CDS.1799 or Tepidimicrobiaceae_MAG_01__testmultiplegenomes.RAST.CDS.1069

Genes: Tepidimicrobiaceae_MAG_01__testmultiplegenomes.RAST.CDS.1349, Tepidimicrobiaceae_MAG_01__testmultiplegenomes.RAST.CDS.1350, Tepidimicrobiaceae_MAG_01__testmultiplegenomes.RAST.CDS.1507, Tepidimicrobiaceae_MAG_01__testmultiplegenomes.RAST.CDS.1900, Tepidimicrobiaceae_MAG_01__testmultiplegenomes.RAST.CDS.1410, Tepidimicrobiaceae_MAG_01__testmultiplegenomes.RAST.CDS.1799, Tepidimicrobiaceae_MAG_01__testmultiplegenomes.RAST.CDS.1069, Tepidimicrobiaceae_MAG_01__testmultiplegenomes.RAST.CDS.700, Tepidimicrobiaceae_MAG_01__testmultiplegenomes.RAST.CDS.699, Tepidimicrobiaceae_MAG_01__testmultiplegenomes.RAST.CDS.281, Tepidimicrobiaceae_MAG_01__testmultiplegenomes.RAST.CDS.821, Tepidimicrobiaceae_MAG_01__testmultiplegenomes.RAST.CDS.37, Tepidimicrobiaceae_MAG_01__testmultiplegenomes.RAST.CDS.282